Cardiolipin Biosynthesis CL(11:0/a-17:0/i-17:0/19:0) (SMP0186517)

Organism: Homo sapiens
Category: Metabolite Pathway / Metabolic

Description:
Cardiolipin (CL) is an important component of the inner mitochondrial membrane where it constitutes about 20% of the total lipid composition. It is essential for the optimal function of numerous enzymes that are involved in mitochondrial energy metabolism (Wikipedia). Cardiolipin biosynthesis occurs mainly in the mitochondria, but there also exists an alternative synthesis route for CDP-diacylglycerol that takes place in the endoplasmic reticulum. This second route may supplement this pathway. All membrane-localized enzymes are coloured dark green in the image. First, dihydroxyacetone phosphate (or glycerone phosphate) from glycolysis is used by the cytosolic enzyme glycerol-3-phosphate dehydrogenase [NAD(+)] to synthesize sn-glycerol 3-phosphate. Second, the mitochondrial outer membrane enzyme glycerol-3-phosphate acyltransferase esterifies an acyl-group to the sn-1 position of sn-glycerol 3-phosphate to form 1-acyl-sn-glycerol 3-phosphate (lysophosphatidic acid or LPA). Third, the enzyme 1-acyl-sn-glycerol-3-phosphate acyltransferase converts LPA into phosphatidic acid (PA or 1,2-diacyl-sn-glycerol 3-phosphate) by esterifying an acyl-group to the sn-2 position of the glycerol backbone. PA is then transferred to the inner mitochondrial membrane to continue cardiolipin synthesis. Fourth, magnesium-dependent phosphatidate cytidylyltransferase catalyzes the conversion of PA into CDP-diacylglycerol. Fifth, CDP-diacylglycerol--glycerol-3-phosphate 3-phosphatidyltransferase synthesizes phosphatidylglycerophosphate (PGP). Sixth, phosphatidylglycerophosphatase and protein-tyrosine phosphatase dephosphorylates PGP to form phosphatidylglycerol (PG). Last, cardiolipin synthase catalyzes the synthesis of cardiolipin by transferring a phosphatidyl group from a second CDP-diacylglycerol to PG. It requires a divalent metal cation cofactor.

References:
PMID 16678169, PMID 21173190, PMID 22409430, PMID 16460752, PMID 24549054, PMID 7772607, PMID 14702039, PMID 17974005